De Novo Triacylglycerol Biosynthesis TG(19:0/i-22:0/i-17:0) (SMP0101750, PW102790)

Organism: Mus musculus
Category: Metabolic
Propagated by homology from PW034467

Summary
A triglyceride (TG, triacylglycerol, TAG, or triacylglyceride) is an ester derived from glycerol and three fatty acids. Triglycerides are the main constituents of body fat in humans and other animals, as well as vegetable fat. They are also present in the blood to enable the bidirectional transference of adipose fat and blood glucose from the liver, and are a major component of human skin oils (Wikipedia). De novo biosynthesis of triglycerides is also known as the phosphatidic acid pathway, and it is mainly associated with the liver and adipose tissue. All membrane-localized enzymes are coloured dark green in the image. First, dihydroxyacetone phosphate (or glycerone phosphate) from glycolysis is used by the cytosolic enzyme glycerol-3-phosphate dehydrogenase [NAD(+)] to synthesize sn-glycerol 3-phosphate. Second, the mitochondrial outer membrane enzyme glycerol-3-phosphate acyltransferase esterifies an acyl-group to the sn-1 position of sn-glycerol 3-phosphate to form 1-acyl-sn-glycerol 3-phosphate (lysophosphatidic acid or LPA). The next three steps are localized to the endoplasmic reticulum membrane. The enzyme 1-acyl-sn-glycerol-3-phosphate acyltransferase converts LPA into phosphatidic acid (1,2-diacyl-sn-glycerol 3-phosphate) by esterifying an acyl-group to the sn-2 position of the glycerol backbone. Next, magnesium-dependent phosphatidate phosphatase catalyzes the conversion of phosphatidic acid into diacylglycerol. Last, the enzyme diacylglycerol O-acyltransferase synthesizes triacylglycerol from diacylglycerol and a fatty acyl-CoA.

Reactions and transport
1. NADH + Dihydroxyacetone phosphate + Hydrogen Ion => NAD + Glycerol 3-phosphate; catalysed by Glycerol-3-phosphate dehydrogenase [NAD(+)], cytoplasmic (Gpd1)
2. Nonadecanoyl-CoA + Glycerol 3-phosphate => Coenzyme A + LPA(19:0/0:0); catalysed by Glycerol-3-phosphate acyltransferase 1, mitochondrial (Gpam)
3. Transport: LPA(19:0/0:0) [Mitochondrial Outer Membrane] => LPA(19:0/0:0) [Endoplasmic Reticulum Membrane]
4. Isodocosanoyl-CoA + LPA(19:0/0:0) => Coenzyme A + PA(19:0/i-22:0); catalysed by 1-acyl-sn-glycerol-3-phosphate acyltransferase beta (Agpat2)
5. PA(19:0/i-22:0) + Water => DG(19:0/i-22:0/0:0) + Phosphate; catalysed by Phosphatidate phosphatase LPIN1 (Lpin1)
6. DG(19:0/i-22:0/0:0) + Isoheptadecanoyl-CoA => Coenzyme A + TG(19:0/i-22:0/i-17:0); catalysed by Diacylglycerol O-acyltransferase 1 (Dgat1)

Linked pathways
Glycolysis via Dihydroxyacetone phosphate

Proteins
Diacylglycerol O-acyltransferase 1 (Dgat1, Q9Z2A7); Glycerol-3-phosphate acyltransferase 1, mitochondrial (Gpam, Q61586); Phosphatidate phosphatase LPIN1 (Lpin1, Q91ZP3); 1-acyl-sn-glycerol-3-phosphate acyltransferase beta (Agpat2, Q8K3K7); Glycerol-3-phosphate dehydrogenase [NAD(+)], cytoplasmic (Gpd1, P13707)

Metabolites
Coenzyme A; DG(19:0/i-22:0/0:0); Dihydroxyacetone phosphate; Glycerol 3-phosphate; Hydrogen Ion; Isodocosanoyl-CoA; Isoheptadecanoyl-CoA; LPA(19:0/0:0); NAD; NADH; Nonadecanoyl-CoA; PA(19:0/i-22:0); Phosphate; TG(19:0/i-22:0/i-17:0); Water

References
PMID 8944226